Fatty acid metabolism - Wolbachia endosymbiont of Oryzaephilus surinamensis
KEGG pathway ssiv01212
Organism: Wolbachia endosymbiont of Oryzaephilus surinamensis (Prokaryotes > Bacteria > Alphaproteobacteria > Wolbachia)
Genes are placed on KEGG's reference pathway by orthology. The organism may not use every step.
Class: Pathway map

## Fatty acid biosynthesis, elongation (module M00083, complete in this genome)
1. Acetyl-[acyl-carrier protein] + Malonyl-[acyl-carrier protein] => Acetoacetyl-[acp]. Acetyl-[acyl-carrier protein] + Malonyl-[acyl-carrier protein] <=> Acetoacetyl-[acp] + CO2 + Acyl-carrier protein (R04355, EC 2.3.1.179). Catalysed by 3-oxoacyl-[acyl-carrier-protein] synthase II: fabF (MJ631_07425).
2. Acetoacetyl-[acp] => (3R)-3-Hydroxybutanoyl-[acyl-carrier protein]. (3R)-3-Hydroxybutanoyl-[acyl-carrier protein] + NADP+ <=> Acetoacetyl-[acp] + NADPH + H+ (R04533, EC 1.1.1.100). Catalysed by 3-oxoacyl-[acyl-carrier protein] reductase: fabG (MJ631_04005).
3. (3R)-3-Hydroxybutanoyl-[acyl-carrier protein] => But-2-enoyl-[acyl-carrier protein]. (3R)-3-Hydroxybutanoyl-[acyl-carrier protein] <=> But-2-enoyl-[acyl-carrier protein] + H2O (R04428, EC 4.2.1.59). Catalysed by 3-hydroxyacyl-[acyl-carrier-protein] dehydratase: fabZ (MJ631_04850).
4. But-2-enoyl-[acyl-carrier protein] => Butyryl-[acp]. Butyryl-[acp] + NAD+ <=> But-2-enoyl-[acyl-carrier protein] + NADH + H+ (R04429, EC 1.3.1.9). Catalysed by enoyl-[acyl-carrier protein] reductase I: MJ631_02275; enoyl-[acyl-carrier protein] reductase II: MJ631_06590. Alternatively: Butyryl-[acp] + NADP+ <=> But-2-enoyl-[acyl-carrier protein] + NADPH + H+ (R04430, EC 1.3.1.10). Catalysed by enoyl-[acyl-carrier protein] reductase I: MJ631_02275.
5. Butyryl-[acp] + Malonyl-[acyl-carrier protein] => 3-Oxohexanoyl-[acp]. Butyryl-[acp] + Malonyl-[acyl-carrier protein] <=> 3-Oxohexanoyl-[acp] + CO2 + Acyl-carrier protein (R04952, EC 2.3.1.179). Catalysed by 3-oxoacyl-[acyl-carrier-protein] synthase II: fabF.
6. 3-Oxohexanoyl-[acp] => (3R)-3-Hydroxyhexanoyl-[acyl-carrier protein]. (3R)-3-Hydroxyhexanoyl-[acyl-carrier protein] + NADP+ <=> 3-Oxohexanoyl-[acp] + NADPH + H+ (R04953, EC 1.1.1.100). Catalysed by 3-oxoacyl-[acyl-carrier protein] reductase: fabG.
7. (3R)-3-Hydroxyhexanoyl-[acyl-carrier protein] => trans-Hex-2-enoyl-[acp]. (3R)-3-Hydroxyhexanoyl-[acyl-carrier protein] <=> trans-Hex-2-enoyl-[acp] + H2O (R04954, EC 4.2.1.59). Catalysed by 3-hydroxyacyl-[acyl-carrier-protein] dehydratase: fabZ.
8. trans-Hex-2-enoyl-[acp] => Hexanoyl-[acp]. Hexanoyl-[acp] + NAD+ <=> trans-Hex-2-enoyl-[acp] + NADH + H+ (R04955, EC 1.3.1.9). Catalysed by enoyl-[acyl-carrier protein] reductase I: MJ631_02275; enoyl-[acyl-carrier protein] reductase II: MJ631_06590. Alternatively: Hexanoyl-[acp] + NADP+ <=> trans-Hex-2-enoyl-[acp] + NADPH + H+ (R04956, EC 1.3.1.10). Catalysed by enoyl-[acyl-carrier protein] reductase I: MJ631_02275.
9. Hexanoyl-[acp] + Malonyl-[acyl-carrier protein] => 3-Oxooctanoyl-[acp]. Hexanoyl-[acp] + Malonyl-[acyl-carrier protein] <=> 3-Oxooctanoyl-[acp] + CO2 + Acyl-carrier protein (R04957, EC 2.3.1.179). Catalysed by 3-oxoacyl-[acyl-carrier-protein] synthase II: fabF.
10. 3-Oxooctanoyl-[acp] => (3R)-3-Hydroxyoctanoyl-[acyl-carrier protein]. (3R)-3-Hydroxyoctanoyl-[acyl-carrier protein] + NADP+ <=> 3-Oxooctanoyl-[acp] + NADPH + H+ (R04536, EC 1.1.1.100). Catalysed by 3-oxoacyl-[acyl-carrier protein] reductase: fabG.
11. (3R)-3-Hydroxyoctanoyl-[acyl-carrier protein] => trans-Oct-2-enoyl-[acp]. (3R)-3-Hydroxyoctanoyl-[acyl-carrier protein] <=> trans-Oct-2-enoyl-[acp] + H2O (R04537, EC 4.2.1.59). Catalysed by 3-hydroxyacyl-[acyl-carrier-protein] dehydratase: fabZ.
12. trans-Oct-2-enoyl-[acp] => Octanoyl-[acp]. Octanoyl-[acp] + NAD+ <=> trans-Oct-2-enoyl-[acp] + NADH + H+ (R04958, EC 1.3.1.9). Catalysed by enoyl-[acyl-carrier protein] reductase I: MJ631_02275; enoyl-[acyl-carrier protein] reductase II: MJ631_06590. Alternatively: Octanoyl-[acp] + NADP+ <=> trans-Oct-2-enoyl-[acp] + NADPH + H+ (R04959, EC 1.3.1.10). Catalysed by enoyl-[acyl-carrier protein] reductase I: MJ631_02275.
13. Octanoyl-[acp] + Malonyl-[acyl-carrier protein] => 3-Oxodecanoyl-[acp]. Octanoyl-[acp] + Malonyl-[acyl-carrier protein] <=> 3-Oxodecanoyl-[acp] + CO2 + Acyl-carrier protein (R04960, EC 2.3.1.179). Catalysed by 3-oxoacyl-[acyl-carrier-protein] synthase II: fabF.
14. 3-Oxodecanoyl-[acp] => (3R)-3-Hydroxydecanoyl-[acyl-carrier protein]. (3R)-3-Hydroxydecanoyl-[acyl-carrier protein] + NADP+ <=> 3-Oxodecanoyl-[acp] + NADPH (R04534, EC 1.1.1.100). Catalysed by 3-oxoacyl-[acyl-carrier protein] reductase: fabG.
15. (3R)-3-Hydroxydecanoyl-[acyl-carrier protein] => trans-Dec-2-enoyl-[acp]. (3R)-3-Hydroxydecanoyl-[acyl-carrier protein] <=> trans-Dec-2-enoyl-[acp] + H2O (R04535, EC 4.2.1.59). Catalysed by 3-hydroxyacyl-[acyl-carrier-protein] dehydratase: fabZ.
16. trans-Dec-2-enoyl-[acp] => Decanoyl-[acp]. Decanoyl-[acp] + NAD+ <=> trans-Dec-2-enoyl-[acp] + NADH + H+ (R04961, EC 1.3.1.9). Catalysed by enoyl-[acyl-carrier protein] reductase I: MJ631_02275; enoyl-[acyl-carrier protein] reductase II: MJ631_06590. Alternatively: Decanoyl-[acp] + NADP+ <=> trans-Dec-2-enoyl-[acp] + NADPH + H+ (R04962, EC 1.3.1.10). Catalysed by enoyl-[acyl-carrier protein] reductase I: MJ631_02275.
17. Decanoyl-[acp] + Malonyl-[acyl-carrier protein] => 3-Oxododecanoyl-[acp]. Decanoyl-[acp] + Malonyl-[acyl-carrier protein] <=> 3-Oxododecanoyl-[acp] + CO2 + Acyl-carrier protein (R04963, EC 2.3.1.179). Catalysed by 3-oxoacyl-[acyl-carrier-protein] synthase II: fabF.
18. 3-Oxododecanoyl-[acp] => (3R)-3-Hydroxydodecanoyl-[acyl-carrier protein]. (3R)-3-Hydroxydodecanoyl-[acyl-carrier protein] + NADP+ <=> 3-Oxododecanoyl-[acp] + NADPH + H+ (R04964, EC 1.1.1.100). Catalysed by 3-oxoacyl-[acyl-carrier protein] reductase: fabG.
19. (3R)-3-Hydroxydodecanoyl-[acyl-carrier protein] => trans-Dodec-2-enoyl-[acp]. (3R)-3-Hydroxydodecanoyl-[acyl-carrier protein] <=> trans-Dodec-2-enoyl-[acp] + H2O (R04965, EC 4.2.1.59). Catalysed by 3-hydroxyacyl-[acyl-carrier-protein] dehydratase: fabZ.
20. trans-Dodec-2-enoyl-[acp] => Dodecanoyl-[acyl-carrier protein]. Dodecanoyl-[acyl-carrier protein] + NAD+ <=> trans-Dodec-2-enoyl-[acp] + NADH + H+ (R04724, EC 1.3.1.9). Catalysed by enoyl-[acyl-carrier protein] reductase I: MJ631_02275; enoyl-[acyl-carrier protein] reductase II: MJ631_06590. Alternatively: Dodecanoyl-[acyl-carrier protein] + NADP+ <=> trans-Dodec-2-enoyl-[acp] + NADPH + H+ (R04725, EC 1.3.1.10). Catalysed by enoyl-[acyl-carrier protein] reductase I: MJ631_02275.
21. Dodecanoyl-[acyl-carrier protein] + Malonyl-[acyl-carrier protein] => 3-Oxotetradecanoyl-[acp]. Dodecanoyl-[acyl-carrier protein] + Malonyl-[acyl-carrier protein] <=> 3-Oxotetradecanoyl-[acp] + CO2 + Acyl-carrier protein (R04726, EC 2.3.1.179). Catalysed by 3-oxoacyl-[acyl-carrier-protein] synthase II: fabF.
22. 3-Oxotetradecanoyl-[acp] => (3R)-3-Hydroxytetradecanoyl-[acyl-carrier protein]. (3R)-3-Hydroxytetradecanoyl-[acyl-carrier protein] + NADP+ <=> 3-Oxotetradecanoyl-[acp] + NADPH + H+ (R04566, EC 1.1.1.100). Catalysed by 3-oxoacyl-[acyl-carrier protein] reductase: fabG.
23. (3R)-3-Hydroxytetradecanoyl-[acyl-carrier protein] => trans-Tetradec-2-enoyl-[acp]. (3R)-3-Hydroxytetradecanoyl-[acyl-carrier protein] <=> trans-Tetradec-2-enoyl-[acp] + H2O (R04568, EC 4.2.1.59). Catalysed by 3-hydroxyacyl-[acyl-carrier-protein] dehydratase: fabZ.
24. trans-Tetradec-2-enoyl-[acp] => Tetradecanoyl-[acp]. Tetradecanoyl-[acp] + NAD+ <=> trans-Tetradec-2-enoyl-[acp] + NADH + H+ (R04966, EC 1.3.1.9). Catalysed by enoyl-[acyl-carrier protein] reductase I: MJ631_02275; enoyl-[acyl-carrier protein] reductase II: MJ631_06590. Alternatively: Tetradecanoyl-[acp] + NADP+ <=> trans-Tetradec-2-enoyl-[acp] + NADPH + H+ (R04967, EC 1.3.1.10). Catalysed by enoyl-[acyl-carrier protein] reductase I: MJ631_02275.
25. Tetradecanoyl-[acp] + Malonyl-[acyl-carrier protein] => 3-Oxohexadecanoyl-[acp]. Tetradecanoyl-[acp] + Malonyl-[acyl-carrier protein] <=> 3-Oxohexadecanoyl-[acp] + CO2 + Acyl-carrier protein (R04968, EC 2.3.1.179). Catalysed by 3-oxoacyl-[acyl-carrier-protein] synthase II: fabF.
26. 3-Oxohexadecanoyl-[acp] => (3R)-3-Hydroxypalmitoyl-[acyl-carrier protein]. (3R)-3-Hydroxypalmitoyl-[acyl-carrier protein] + NADP+ <=> 3-Oxohexadecanoyl-[acp] + NADPH + H+ (R04543, EC 1.1.1.100). Catalysed by 3-oxoacyl-[acyl-carrier protein] reductase: fabG.
27. (3R)-3-Hydroxypalmitoyl-[acyl-carrier protein] => trans-Hexadec-2-enoyl-[acp]. (3R)-3-Hydroxypalmitoyl-[acyl-carrier protein] <=> trans-Hexadec-2-enoyl-[acp] + H2O (R04544, EC 4.2.1.59). Catalysed by 3-hydroxyacyl-[acyl-carrier-protein] dehydratase: fabZ.
28. trans-Hexadec-2-enoyl-[acp] => Hexadecanoyl-[acp]. Hexadecanoyl-[acp] + NAD+ <=> trans-Hexadec-2-enoyl-[acp] + NADH + H+ (R04969, EC 1.3.1.9). Catalysed by enoyl-[acyl-carrier protein] reductase I: MJ631_02275; enoyl-[acyl-carrier protein] reductase II: MJ631_06590. Alternatively: Hexadecanoyl-[acp] + NADP+ <=> trans-Hexadec-2-enoyl-[acp] + NADPH + H+ (R04970, EC 1.3.1.10). Catalysed by enoyl-[acyl-carrier protein] reductase I: MJ631_02275.

## Fatty acid biosynthesis, initiation (module M00082, partly present)
1. Acetyl-CoA => Malonyl-CoA. Reaction R00742. No gene is listed for this step.
2. Malonyl-CoA => Malonyl-[acyl-carrier protein]. Malonyl-CoA + Acyl-carrier protein <=> CoA + Malonyl-[acyl-carrier protein] (R01626, EC 2.3.1.39). Catalysed by [acyl-carrier-protein] S-malonyltransferase: fabD (MJ631_06815).
3. From the substrate of step 1: Acetyl-CoA => Acetyl-[acyl-carrier protein]. Reaction R01624. No gene is listed for this step.
4. Acetyl-[acyl-carrier protein] + Malonyl-[acyl-carrier protein] => Acetoacetyl-[acp]. Reaction R04355 (fabF), as in step 1 of module M00083.
Alternative to steps 3-4: Acetyl-CoA + Malonyl-[acyl-carrier protein] => Acetoacetyl-[acp]. Acetyl-CoA + Malonyl-[acyl-carrier protein] <=> Acetoacetyl-[acp] + CoA + CO2 (R10707, EC 2.3.1.180). Catalysed by 3-oxoacyl-[acyl-carrier-protein] synthase III: MJ631_04890.

## Further reactions
Hexadecanoyl-[acp] => 3-Oxostearoyl-[acp]. Hexadecanoyl-[acp] + Malonyl-[acyl-carrier protein] <=> 3-Oxostearoyl-[acp] + Acyl-carrier protein + CO2 (R07762, EC 2.3.1.179). Catalysed by 3-oxoacyl-[acyl-carrier-protein] synthase II: fabF.
3-Oxostearoyl-[acp] => (3R)-3-Hydroxyoctadecanoyl-[acyl-carrier protein]. 3-Oxostearoyl-[acp] + NADPH + H+ <=> (3R)-3-Hydroxyoctadecanoyl-[acyl-carrier protein] + NADP+ (R07763, EC 1.1.1.100). Catalysed by 3-oxoacyl-[acyl-carrier protein] reductase: fabG.
(3R)-3-Hydroxyoctadecanoyl-[acyl-carrier protein] => (2E)-Octadecenoyl-[acp]. (3R)-3-Hydroxyoctadecanoyl-[acyl-carrier protein] <=> (2E)-Octadecenoyl-[acp] + H2O (R07764, EC 2.3.1.-, 4.2.1.-). Catalysed by 3-hydroxyacyl-[acyl-carrier-protein] dehydratase: fabZ.
(2E)-Octadecenoyl-[acp] => Octadecanoyl-[acyl-carrier protein]. (2E)-Octadecenoyl-[acp] + NADH + H+ <=> Octadecanoyl-[acyl-carrier protein] + NAD+ (R07765, EC 1.3.1.9). Catalysed by enoyl-[acyl-carrier protein] reductase I: MJ631_02275; enoyl-[acyl-carrier protein] reductase II: MJ631_06590.

## Modules complete in this genome
Fatty acid biosynthesis, elongation (M00083)
